Pyrimidine metabolism in Clostridium kluyveri (strain NBRC 12016)
Subsystem of Path2Models BMID000000141050, a genome-scale metabolic model of Clostridium kluyveri (strain NBRC 12016). It holds 71 reactions and 61 genes.
The model assigns no subsystems; reactions are grouped by the KEGG pathway of their KEGG reaction, so a group may be only a fragment of its pathway. Arrows are two-way because the pipeline did not curate directions.

1. ATP:UMP phosphotransferase, EC 2.7.4.14, 2.7.4.22, 2.7.4.25, 2.7.4.4
   UDP + ADP <-> ATP + UMP(2-)  (intracellular)
   Genes: CKR_1314 or CKR_1456 or MetaCyc_GJNQ_1359_MONOMER or MetaCyc_GJNQ_1501_MONOMER

2. UMP:diphosphate phospho-alpha-D-ribosyltransferase, EC 2.4.2.9
   uracil + 5-phosphoribosyl diphosphate <-> diphosphate(3-) + UMP(2-)  (intracellular)
   Genes: CKR_1099 or CKR_3267 or MetaCyc_GJNQ_1144_MONOMER or MetaCyc_GJNQ_3339_MONOMER

3. Orotidine-5'-phosphate:diphosphate phospho-alpha-D-ribosyl-transferase, EC 2.4.2.10
   orotate + 5-phosphoribosyl diphosphate <-> diphosphate(3-) + orotidine 5'-phosphate(3-)  (intracellular)
   Genes: CKR_2963 or MetaCyc_GJNQ_3017_MONOMER

4. orotidine-5'-phosphate carboxy-lyase (UMP-forming), EC 4.1.1.23
   H(+) + orotidine 5'-phosphate(3-) <-> CO(2) + UMP(2-)  (intracellular)
   Genes: CKR_2966 or MetaCyc_GJNQ_3020_MONOMER

5. ATP:uridine 5'-phosphotransferase, EC 2.7.1.48
   H(+) + ADP + UMP(2-) <-> uridine + ATP  (intracellular)
   Genes: CKR_3175

6. UTP:uridine 5'-phosphotransferase, EC 2.7.1.48
   2 H(+) + UDP + UMP(2-) <-> UTP (3-) + uridine  (intracellular)
   Genes: CKR_3175

7. GTP:uridine 5'-phosphotransferase, EC 2.7.1.48
   H(+) + uridine + GTP <-> H(+) + GDP(2-) + UMP(2-)  (intracellular)
   Genes: CKR_3175

8. GTP:cytidine 5'-phosphotransferase, EC 2.7.1.-, 2.7.1.48
   H(+) + cytidine + GTP <-> H(+) + GDP(2-) + CMP  (intracellular)
   Genes: CKR_3175

9. ITP:uridine 5'-phosphotransferase, EC 2.7.1.48
   2 H(+) + UMP(2-) + IDP <-> uridine + ITP(3-)  (intracellular)
   Genes: CKR_3175

10. ITP:cytidine 5'-phosphotransferase, EC 2.7.1.48
   2 H(+) + CMP + IDP <-> cytidine + ITP(3-)  (intracellular)
   Genes: CKR_3175

11. ATP:cytidine 5'-phosphotransferase, EC 2.7.1.-, 2.7.1.48, 2.7.1.76
   H(+) + CMP + ADP <-> ATP + cytidine  (intracellular)
   Genes: CKR_3175

12. UTP:cytidine 5'-phosphotransferase, EC 2.7.1.48
   2 H(+) + UDP + CMP <-> UTP (3-) + cytidine  (intracellular)
   Genes: CKR_3175

13. dATP:cytidine 5'-phosphotransferase, EC 2.7.1.48
   H(+) + CMP + dADP <-> dATP + cytidine  (intracellular)
   Genes: CKR_3175

14. dGTP:cytidine 5'-phosphotransferase, EC 2.7.1.48
   2 H(+) + CMP + dGDP <-> cytidine + dGTP(3-)  (intracellular)
   Genes: CKR_3175

15. dTTP:cytidine 5'-phosphotransferase, EC 2.7.1.48
   2 H(+) + dTDP + CMP <-> cytidine + dTTP(3-)  (intracellular)
   Genes: CKR_3175

16. dCTP:cytidine 5'-phosphotransferase, EC 2.7.1.48
   2 H(+) + CMP + dCDP <-> cytidine + dCTP(3-)  (intracellular)
   Genes: CKR_3175

17. dUTP:cytidine 5'-phosphotransferase, EC 2.7.1.48
   2 H(+) + CMP + dUDP <-> cytidine + dUTP(3-)  (intracellular)
   Genes: CKR_3175

18. Cytidine-5'-monophosphate phosphohydrolase, EC 3.1.3.1, 3.1.3.2, 3.1.3.5
   H2O + CMP <-> cytidine + phosphate  (intracellular)
   Genes: CKR_0901

19. Cytidine aminohydrolase, EC 3.5.4.5
   H(+) + H2O + cytidine <-> NH4(+) + uridine  (intracellular)
   Genes: CKR_0828 or MetaCyc_GJNQ_864_MONOMER

20. UTP:ammonia ligase (ADP-forming), EC 6.3.4.2
   2 H(+) + CTP(3-) + ADP + phosphate <-> UTP (3-) + NH4(+) + ATP  (intracellular)
   Genes: CKR_3280

21. dCMP aminohydrolase, EC 3.5.4.12, 3.5.4.14
   H(+) + H2O + dCMP(2-) <-> NH4(+) + dUMP  (intracellular)
   Genes: CKR_3266

22. 5,10-methylenetetrahydrofolate,NADPH:dUMP C-methyltransferase, EC 2.1.1.148
   H(+) + (6R)-5,10-methylenetetrahydrofolate + dUMP + NADPH <-> dTMP + NADP(+) + (6S)-5,6,7,8-tetrahydrofolate  (intracellular)
   Genes: CKR_1938

23. ATP:dTMP phosphotransferase, EC 2.7.4.12, 2.7.4.9
   dTDP + ADP <-> dTMP + ATP  (intracellular)
   Genes: CKR_3356

24. Thymidylate 5'-phosphohydrolase, EC 3.1.3.35, 3.1.3.5
   H2O + dTMP <-> thymidine + phosphate  (intracellular)
   Genes: CKR_0901

25. ATP:thymidine 5'-phosphotransferase, EC 2.7.1.21
   H(+) + dTMP + ADP <-> ATP + thymidine  (intracellular)

26. thymidine:phosphate deoxy-alpha-D-ribosyltransferase, EC 2.4.2.2, 2.4.2.4
   thymidine + phosphate <-> thymine + 2-deoxy-alpha-D-ribose 1-phosphate(2-)  (intracellular)

27. deoxyuridine:orthophosphate 2-deoxy-D-ribosyltransferase, EC 2.4.2.1, 2.4.2.2, 2.4.2.23, 2.4.2.4
   2'-deoxyuridine + phosphate <-> uracil + 2-deoxy-alpha-D-ribose 1-phosphate(2-)  (intracellular)
   Genes: CKR_1495

28. Cytosine aminohydrolase, EC 3.5.4.1
   H(+) + H2O + cytosine <-> NH4(+) + uracil  (intracellular)

29. Deoxycytidine aminohydrolase, EC 3.5.4.14, 3.5.4.5
   H(+) + H2O + 2'-deoxycytidine <-> NH4(+) + 2'-deoxyuridine  (intracellular)
   Genes: CKR_0828

30. Uridine:phosphate alpha-D-ribosyltransferase, EC 2.4.2.2, 2.4.2.3
   uridine + phosphate <-> uracil + alpha-D-ribose 1-phosphate(2-)  (intracellular)

31. Cytidine:orthophosphate alpha-D-ribosyltransferase, EC 2.4.2.2
   cytidine + phosphate <-> alpha-D-ribose 1-phosphate(2-) + cytosine  (intracellular)
   Genes: CKR_1140

32. Cytidine ribohydrolase, EC 3.2.2.1, 3.2.2.3, 3.2.2.8
   H2O + cytidine <-> beta-D-ribose + cytosine  (intracellular)
   Genes: CKR_1140

33. 5,6-Dihydrouracil:NAD+ oxidoreductase, EC 1.3.1.1
   H(+) + NADH(2-) + uracil <-> 5,6-dihydrouracil + NAD(+)  (intracellular)
   Genes: MetaCyc_GJNQ_2160_MONOMER

34. 5,6-Dihydrouracil amidohydrolase, EC 3.5.2.2
   H2O + 5,6-dihydrouracil <-> H(+) + N-carbamoyl-beta-alaninate  (intracellular)
   Genes: CKR_2117

35. (S)-dihydroorotate:NAD+ oxidoreductase, EC 1.3.1.14, 1.3.3.2, 1.3.99.11
   H(+) + NADH(2-) + orotate <-> (S)-dihydroorotate + NAD(+)  (intracellular)
   Genes: CKR_2964 or MetaCyc_GJNQ_3019_MONOMER

36. (S)-dihydroorotate amidohydrolase, EC 3.5.2.3
   H2O + (S)-dihydroorotate <-> H(+) + N-carbamoyl-L-aspartate(2-)  (intracellular)
   Genes: CKR_2967 or MetaCyc_GJNQ_3021_MONOMER

37. carbamoyl-phosphate:L-aspartate carbamoyltransferase, EC 2.1.3.2
   H(+) + N-carbamoyl-L-aspartate(2-) + phosphate <-> carbamoyl phosphate(2-) + L-aspartate(1-)  (intracellular)
   Genes: CKR_2968 or CKR_2969 or MetaCyc_GJNQ_3022_MONOMER or MetaCyc_GJNQ_3023_MONOMER

38. hydrogen-carbonate:L-glutamine amido-ligase (ADP-forming, carbamate-phosphorylating), EC 6.3.5.5
   H2O + 2 ATP + L-glutamine zwitterion + bicarbonate <-> 2 H(+) + carbamoyl phosphate(2-) + 2 ADP + L-glutamate + phosphate  (intracellular)
   Genes: CKR_0575 or CKR_0576 or CKR_2092 or CKR_2093 or MetaCyc_GJNQ_608_MONOMER or MetaCyc_GJNQ_609_MONOMER or MetaCyc_GJNQ_2137_MONOMER or MetaCyc_GJNQ_2138_MONOMER

39. UTP:L-glutamine amido-ligase (ADP-forming), EC 6.3.4.2
   2 H(+) + CTP(3-) + ADP + L-glutamate + phosphate <-> UTP (3-) + H2O + ATP + L-glutamine zwitterion  (intracellular)
   Genes: CKR_3280 or MetaCyc_GJNQ_3352_MONOMER

40. UTP:RNA uridylyltransferase, EC 2.7.7.48, 2.7.7.52, 2.7.7.6
   diphosphate(3-) + A 3'-phosphopolynucleotide <-> UTP (3-) + A 3'-phosphopolynucleotide  (intracellular)
   Genes: CKR_0175 or CKR_0176 or CKR_0211 or CKR_1262

41. polyribonucleotide:phosphate uridylyltransferase, EC 2.7.7.8
   UDP + A 3'-phosphopolynucleotide <-> A 3'-phosphopolynucleotide + phosphate  (intracellular)
   Genes: CKR_1332

42. CTP:RNA cytidylyltransferase (DNA-directed), EC 2.7.7.48, 2.7.7.6
   A 3'-phosphopolynucleotide + CTP(3-) <-> diphosphate(3-) + A 3'-phosphopolynucleotide  (intracellular)
   Genes: CKR_0175 or CKR_0176 or CKR_0211 or CKR_1262

43. polyribonucleotide:phosphate cytidylyltransferase, EC 2.7.7.8
   CDP + A 3'-phosphopolynucleotide <-> A 3'-phosphopolynucleotide + phosphate  (intracellular)
   Genes: CKR_1332

44. Deoxycytidine triphosphate:DNA deoxynucleotidyltransferase (DNA-directed), EC 2.7.7.7
   diphosphate(3-) + DNA <-> dCTP(3-) + DNA  (intracellular)
   Genes: CKR_0002 or CKR_0594 or CKR_0806 or CKR_1321 or CKR_3139 or CKR_3354 or CKR_3380 or CKR_P20

45. dCTP:uridine 5'-phosphotransferase, EC 2.7.1.48
   2 H(+) + dCDP + UMP(2-) <-> uridine + dCTP(3-)  (intracellular)
   Genes: CKR_3175

46. 2'-Deoxyuridine 5'-triphosphate:oxydized-thioredoxin 2'-oxidoreductase, EC 1.17.4.2
   thioredoxin + CTP(3-) <-> thioredoxin disulfide + H2O + dCTP(3-)  (intracellular)
   Genes: CKR_3320

47. ATP:dCDP phosphotransferase, EC 2.7.4.6
   H(+) + ATP + dCDP <-> dCTP(3-) + ADP  (intracellular)
   Genes: CKR_1510

48. NADPH:oxidized-thioredoxin oxidoreductase, EC 1.6.4.5, 1.8.1.9
   H(+) + thioredoxin disulfide + NADPH <-> thioredoxin + NADP(+)  (intracellular)
   Genes: CKR_0262

49. 2'-Deoxyuridine 5'-triphosphate:oxydized-thioredoxin 2'-oxidoreductase, EC 1.17.4.2
   thioredoxin disulfide + H2O + dUTP(3-) <-> UTP (3-) + thioredoxin  (intracellular)
   Genes: CKR_3320

50. ATP:UDP phosphotransferase, EC 2.7.4.6
   H(+) + UDP + ATP <-> UTP (3-) + ADP  (intracellular)
   Genes: CKR_1510 or MetaCyc_GJNQ_1555_MONOMER

51. Uridine triphosphate pyrophosphohydrolase, EC 3.1.3.31, 3.1.4.1, 3.6.1.19, 3.6.1.23, 3.6.1.8, 3.6.1.9
   H(+) + diphosphate(3-) + UMP(2-) <-> UTP (3-) + H2O  (intracellular)
   Genes: CKR_3053

52. dATP:uridine 5'-phosphotransferase, EC 2.7.1.48
   H(+) + dADP + UMP(2-) <-> dATP + uridine  (intracellular)
   Genes: CKR_3175

53. dGTP:uridine 5'-phosphotransferase, EC 2.7.1.48
   2 H(+) + dGDP + UMP(2-) <-> uridine + dGTP(3-)  (intracellular)
   Genes: CKR_3175

54. dTTP:uridine 5'-phosphotransferase, EC 2.7.1.48
   2 H(+) + dTDP + UMP(2-) <-> uridine + dTTP(3-)  (intracellular)
   Genes: CKR_3175

55. deoxythymidine triphosphate:DNA deoxynucleotidyltransferase (DNA-directed), EC 2.7.7.7
   diphosphate(3-) + DNA <-> dTTP(3-) + DNA  (intracellular)
   Genes: CKR_0002 or CKR_0594 or CKR_0806 or CKR_1321 or CKR_3139 or CKR_3354 or CKR_3380 or CKR_P20

56. ATP:dTDP phosphotransferase, EC 2.7.4.6
   H(+) + dTDP + ATP <-> dTTP(3-) + ADP  (intracellular)
   Genes: CKR_1510

57. dUTP:uridine 5'-phosphotransferase, EC 2.7.1.48
   2 H(+) + dUDP + UMP(2-) <-> uridine + dUTP(3-)  (intracellular)
   Genes: CKR_3175

58. dUTP nucleotidohydrolase, EC 3.6.1.19, 3.6.1.23
   H2O + dUTP(3-) <-> H(+) + diphosphate(3-) + dUMP  (intracellular)
   Genes: CKR_1042 or CKR_3053 or MetaCyc_GJNQ_1087_MONOMER

59. ATP:dUMP phosphotransferase, EC 2.7.4.14, 2.7.4.22, 2.7.4.25, 2.7.4.4, 2.7.4.9, 2.7.4.-
   dUDP + ADP <-> dUMP + ATP  (intracellular)
   Genes: CKR_3356

60. 5,10-Methylenetetrahydrofolate:dUMP C-methyltransferase, EC 2.1.1.45
   (6R)-5,10-methylenetetrahydrofolate + dUMP <-> dTMP + dihydrofolate(2-)  (intracellular)

61. ATP:dUDP phosphotransferase, EC 2.7.4.6
   H(+) + ATP + dUDP <-> dUTP(3-) + ADP  (intracellular)
   Genes: CKR_1510

62. Uridine 5'-monophosphate phosphohydrolase, EC 3.1.3.1, 3.1.3.2, 3.1.3.25, 3.1.3.31, 3.1.3.5, 3.1.4.16
   H2O + UMP(2-) <-> uridine + phosphate  (intracellular)
   Genes: CKR_0901

63. (S)-dihydroorotate:fumarate oxidoreductase, EC 1.3.98.1
   orotate + succinate(2-) <-> (S)-dihydroorotate + fumarate(2-)  (intracellular)
   Genes: CKR_2964

64. (S)-dihydroorotate:quinone oxidoreductase, EC 1.3.5.2
   orotate + a quinol <-> a quinone + (S)-dihydroorotate  (intracellular)
   Genes: CKR_2964

65. 5,6-Dihydrothymine:NAD+ oxidoreductase, EC 1.3.1.1
   H(+) + NADH(2-) + thymine <-> 5,6-dihydrothymine + NAD(+)  (intracellular)
   Genes: MetaCyc_GJNQ_2160_MONOMER

66. 5,6-Dihydrothymine amidohydrolase, EC 3.5.2.2
   H2O + 5,6-dihydrothymine <-> H(+) + 3-ureido-isobutyrate  (intracellular)
   Genes: CKR_2117

67. ATP:CDP phosphotransferase, EC 2.7.4.3, 2.7.4.6
   H(+) + CDP + ATP <-> CTP(3-) + ADP  (intracellular)
   Genes: CKR_1510

68. ATP:CMP phosphotransferase, EC 2.7.4.14, 2.7.4.25, 2.7.4.3
   CDP + ADP <-> ATP + CMP  (intracellular)
   Genes: CKR_1456 or MetaCyc_GJNQ_1501_MONOMER

69. ATP:dCMP phosphotransferase, EC 2.7.4.14, 2.7.4.25, 2.7.4.-
   dCDP + ADP <-> dCMP(2-) + ATP  (intracellular)
   Genes: CKR_1456 or MetaCyc_GJNQ_1501_MONOMER

70. 2'-Deoxycytidine 5'-monophosphate phosphohydrolase, EC 3.1.3.-, 3.1.3.5
   H2O + dCMP(2-) <-> 2'-deoxycytidine + phosphate  (intracellular)
   Genes: CKR_0901

71. dCDP nucleotidohydrolase, EC 3.6.1.12, 3.6.1.15, 3.6.1.19, 3.6.1.6, 3.6.1.9
   H2O + dCDP <-> H(+) + dCMP(2-) + phosphate  (intracellular)
   Genes: CKR_1456